Reactions with no subsystem in Komagataella phaffii GS115 (part 83 of 115)
Subsystem of modelPP_Insulin (edkerk/pcSecYeastSpecies), a genome-scale metabolic model of Komagataella phaffii GS115. It holds 18082 reactions and 849 genes.

15594. r_PAS_chr2-1_0739_peptide_translation
   4122 H2O + 2061 ATP + 2061 GTP + 35 L-Tyrosyl-tRNA(Tyr) + 48 L-Alanyl-tRNA(Ala) + 45 L-Arginyl-tRNA(Arg) + 68 L-Asparaginyl-tRNA(Asn) + 13 L-Cysteinyl-tRNA(Cys) + 37 L-Glutaminyl-tRNA(Gln) + 41 Glycyl-tRNA(Gly) + 25 L-Histidyl-tRNA(His) + 68 L-Isoleucyl-tRNA(Ile) + 98 L-Leucyl-tRNA(Leu) + 60 L-Lysine-tRNA (Lys) + 17 L-Methionyl-tRNA (Met) + 50 L-Phenylalanyl-tRNA(Phe) + 42 L-Prolyl-tRNA(Pro) + 119 L-Seryl-tRNA(Ser) + 52 L-Threonyl-tRNA(Thr) + 13 L-Tryptophanyl-tRNA(Trp) + 72 L-Valyl-tRNA(Val) + 62 L-Aspartyl-tRNA(Asp) + 65 L-Glutamyl-tRNA(Glu) → 4122 H+ + 4122 Phosphate + 2061 ADP + 2061 GDP + 35 tRNA(Tyr) + 48 tRNA(Ala) + 45 tRNA(Arg) + 68 tRNA(Asn) + 13 tRNA(Cys) + 37 tRNA(Gln) + 41 tRNA(Gly) + 25 tRNA(His) + 68 tRNA(Ile) + 98 tRNA(Leu) + 60 tRNA(Lys) + 17 tRNA(Met) + 50 tRNA(Phe) + 42 tRNA(Pro) + 119 tRNA(Ser) + 52 tRNA(Thr) + 13 tRNA(Trp) + 72 tRNA(Val) + 62 tRNA(Asp) + 65 tRNA (Glu) + PAS_chr2-1_0739_peptide  (cytoplasm)

15595. r_PAS_chr2-1_0749_peptide_translation
   1354 H2O + 677 ATP + 677 GTP + 7 L-Tyrosyl-tRNA(Tyr) + 21 L-Alanyl-tRNA(Ala) + 18 L-Arginyl-tRNA(Arg) + 12 L-Asparaginyl-tRNA(Asn) + 2 L-Cysteinyl-tRNA(Cys) + 14 L-Glutaminyl-tRNA(Gln) + 28 Glycyl-tRNA(Gly) + 14 L-Histidyl-tRNA(His) + 23 L-Isoleucyl-tRNA(Ile) + 16 L-Leucyl-tRNA(Leu) + 22 L-Lysine-tRNA (Lys) + 4 L-Methionyl-tRNA (Met) + 18 L-Phenylalanyl-tRNA(Phe) + 13 L-Prolyl-tRNA(Pro) + 16 L-Seryl-tRNA(Ser) + 23 L-Threonyl-tRNA(Thr) + 7 L-Tryptophanyl-tRNA(Trp) + 32 L-Valyl-tRNA(Val) + 28 L-Aspartyl-tRNA(Asp) + 20 L-Glutamyl-tRNA(Glu) → 1354 H+ + 1354 Phosphate + 677 ADP + 677 GDP + 7 tRNA(Tyr) + 21 tRNA(Ala) + 18 tRNA(Arg) + 12 tRNA(Asn) + 2 tRNA(Cys) + 14 tRNA(Gln) + 28 tRNA(Gly) + 14 tRNA(His) + 23 tRNA(Ile) + 16 tRNA(Leu) + 22 tRNA(Lys) + 4 tRNA(Met) + 18 tRNA(Phe) + 13 tRNA(Pro) + 16 tRNA(Ser) + 23 tRNA(Thr) + 7 tRNA(Trp) + 32 tRNA(Val) + 28 tRNA(Asp) + 20 tRNA (Glu) + PAS_chr2-1_0749_peptide  (cytoplasm)

15596. r_PAS_chr2-1_0751_peptide_translation
   262 H2O + 131 ATP + 131 GTP + 4 L-Tyrosyl-tRNA(Tyr) + 7 L-Alanyl-tRNA(Ala) + 4 L-Arginyl-tRNA(Arg) + 5 L-Asparaginyl-tRNA(Asn) + 4 Glycyl-tRNA(Gly) + L-Histidyl-tRNA(His) + 6 L-Isoleucyl-tRNA(Ile) + 3 L-Leucyl-tRNA(Leu) + 4 L-Lysine-tRNA (Lys) + 3 L-Methionyl-tRNA (Met) + 4 L-Phenylalanyl-tRNA(Phe) + 5 L-Prolyl-tRNA(Pro) + 2 L-Seryl-tRNA(Ser) + 3 L-Threonyl-tRNA(Thr) + L-Tryptophanyl-tRNA(Trp) + 4 L-Valyl-tRNA(Val) + 3 L-Aspartyl-tRNA(Asp) + 2 L-Glutamyl-tRNA(Glu) → 262 H+ + 262 Phosphate + 131 ADP + 131 GDP + 4 tRNA(Tyr) + 7 tRNA(Ala) + 4 tRNA(Arg) + 5 tRNA(Asn) + 4 tRNA(Gly) + tRNA(His) + 6 tRNA(Ile) + 3 tRNA(Leu) + 4 tRNA(Lys) + 3 tRNA(Met) + 4 tRNA(Phe) + 5 tRNA(Pro) + 2 tRNA(Ser) + 3 tRNA(Thr) + tRNA(Trp) + 4 tRNA(Val) + 3 tRNA(Asp) + 2 tRNA (Glu) + PAS_chr2-1_0751_peptide  (cytoplasm)

15597. r_PAS_chr2-1_0752_peptide_translation
   2362 H2O + 1181 ATP + 1181 GTP + 27 L-Tyrosyl-tRNA(Tyr) + 33 L-Alanyl-tRNA(Ala) + 32 L-Arginyl-tRNA(Arg) + 30 L-Asparaginyl-tRNA(Asn) + 10 L-Cysteinyl-tRNA(Cys) + 17 L-Glutaminyl-tRNA(Gln) + 36 Glycyl-tRNA(Gly) + 13 L-Histidyl-tRNA(His) + 38 L-Isoleucyl-tRNA(Ile) + 62 L-Leucyl-tRNA(Leu) + 35 L-Lysine-tRNA (Lys) + 9 L-Methionyl-tRNA (Met) + 27 L-Phenylalanyl-tRNA(Phe) + 22 L-Prolyl-tRNA(Pro) + 63 L-Seryl-tRNA(Ser) + 22 L-Threonyl-tRNA(Thr) + 5 L-Tryptophanyl-tRNA(Trp) + 32 L-Valyl-tRNA(Val) + 29 L-Aspartyl-tRNA(Asp) + 48 L-Glutamyl-tRNA(Glu) → 2362 H+ + 2362 Phosphate + 1181 ADP + 1181 GDP + 27 tRNA(Tyr) + 33 tRNA(Ala) + 32 tRNA(Arg) + 30 tRNA(Asn) + 10 tRNA(Cys) + 17 tRNA(Gln) + 36 tRNA(Gly) + 13 tRNA(His) + 38 tRNA(Ile) + 62 tRNA(Leu) + 35 tRNA(Lys) + 9 tRNA(Met) + 27 tRNA(Phe) + 22 tRNA(Pro) + 63 tRNA(Ser) + 22 tRNA(Thr) + 5 tRNA(Trp) + 32 tRNA(Val) + 29 tRNA(Asp) + 48 tRNA (Glu) + PAS_chr2-1_0752_peptide  (cytoplasm)

15598. r_PAS_chr2-1_0753_peptide_translation
   2142 H2O + 1071 ATP + 1071 GTP + 30 L-Tyrosyl-tRNA(Tyr) + 24 L-Alanyl-tRNA(Ala) + 23 L-Arginyl-tRNA(Arg) + 29 L-Asparaginyl-tRNA(Asn) + 3 L-Cysteinyl-tRNA(Cys) + 16 L-Glutaminyl-tRNA(Gln) + 32 Glycyl-tRNA(Gly) + 19 L-Histidyl-tRNA(His) + 26 L-Isoleucyl-tRNA(Ile) + 50 L-Leucyl-tRNA(Leu) + 36 L-Lysine-tRNA (Lys) + 12 L-Methionyl-tRNA (Met) + 30 L-Phenylalanyl-tRNA(Phe) + 20 L-Prolyl-tRNA(Pro) + 34 L-Seryl-tRNA(Ser) + 35 L-Threonyl-tRNA(Thr) + 13 L-Tryptophanyl-tRNA(Trp) + 39 L-Valyl-tRNA(Val) + 33 L-Aspartyl-tRNA(Asp) + 31 L-Glutamyl-tRNA(Glu) → 2142 H+ + 2142 Phosphate + 1071 ADP + 1071 GDP + 30 tRNA(Tyr) + 24 tRNA(Ala) + 23 tRNA(Arg) + 29 tRNA(Asn) + 3 tRNA(Cys) + 16 tRNA(Gln) + 32 tRNA(Gly) + 19 tRNA(His) + 26 tRNA(Ile) + 50 tRNA(Leu) + 36 tRNA(Lys) + 12 tRNA(Met) + 30 tRNA(Phe) + 20 tRNA(Pro) + 34 tRNA(Ser) + 35 tRNA(Thr) + 13 tRNA(Trp) + 39 tRNA(Val) + 33 tRNA(Asp) + 31 tRNA (Glu) + PAS_chr2-1_0753_peptide  (cytoplasm)

15599. r_PAS_chr2-1_0756_peptide_translation
   5778 H2O + 2889 ATP + 2889 GTP + 59 L-Tyrosyl-tRNA(Tyr) + 87 L-Alanyl-tRNA(Ala) + 84 L-Arginyl-tRNA(Arg) + 75 L-Asparaginyl-tRNA(Asn) + 24 L-Cysteinyl-tRNA(Cys) + 44 L-Glutaminyl-tRNA(Gln) + 73 Glycyl-tRNA(Gly) + 21 L-Histidyl-tRNA(His) + 97 L-Isoleucyl-tRNA(Ile) + 137 L-Leucyl-tRNA(Leu) + 87 L-Lysine-tRNA (Lys) + 29 L-Methionyl-tRNA (Met) + 77 L-Phenylalanyl-tRNA(Phe) + 55 L-Prolyl-tRNA(Pro) + 111 L-Seryl-tRNA(Ser) + 92 L-Threonyl-tRNA(Thr) + 16 L-Tryptophanyl-tRNA(Trp) + 107 L-Valyl-tRNA(Val) + 79 L-Aspartyl-tRNA(Asp) + 90 L-Glutamyl-tRNA(Glu) → 5778 H+ + 5778 Phosphate + 2889 ADP + 2889 GDP + 59 tRNA(Tyr) + 87 tRNA(Ala) + 84 tRNA(Arg) + 75 tRNA(Asn) + 24 tRNA(Cys) + 44 tRNA(Gln) + 73 tRNA(Gly) + 21 tRNA(His) + 97 tRNA(Ile) + 137 tRNA(Leu) + 87 tRNA(Lys) + 29 tRNA(Met) + 77 tRNA(Phe) + 55 tRNA(Pro) + 111 tRNA(Ser) + 92 tRNA(Thr) + 16 tRNA(Trp) + 107 tRNA(Val) + 79 tRNA(Asp) + 90 tRNA (Glu) + PAS_chr2-1_0756_peptide  (cytoplasm)

15600. r_PAS_chr2-1_0759_peptide_translation
   1806 H2O + 903 ATP + 903 GTP + 14 L-Tyrosyl-tRNA(Tyr) + 20 L-Alanyl-tRNA(Ala) + 12 L-Arginyl-tRNA(Arg) + 20 L-Asparaginyl-tRNA(Asn) + 11 L-Cysteinyl-tRNA(Cys) + 19 L-Glutaminyl-tRNA(Gln) + 18 Glycyl-tRNA(Gly) + 10 L-Histidyl-tRNA(His) + 32 L-Isoleucyl-tRNA(Ile) + 68 L-Leucyl-tRNA(Leu) + 33 L-Lysine-tRNA (Lys) + 13 L-Methionyl-tRNA (Met) + 30 L-Phenylalanyl-tRNA(Phe) + 20 L-Prolyl-tRNA(Pro) + 35 L-Seryl-tRNA(Ser) + 19 L-Threonyl-tRNA(Thr) + 7 L-Tryptophanyl-tRNA(Trp) + 29 L-Valyl-tRNA(Val) + 23 L-Aspartyl-tRNA(Asp) + 18 L-Glutamyl-tRNA(Glu) → 1806 H+ + 1806 Phosphate + 903 ADP + 903 GDP + 14 tRNA(Tyr) + 20 tRNA(Ala) + 12 tRNA(Arg) + 20 tRNA(Asn) + 11 tRNA(Cys) + 19 tRNA(Gln) + 18 tRNA(Gly) + 10 tRNA(His) + 32 tRNA(Ile) + 68 tRNA(Leu) + 33 tRNA(Lys) + 13 tRNA(Met) + 30 tRNA(Phe) + 20 tRNA(Pro) + 35 tRNA(Ser) + 19 tRNA(Thr) + 7 tRNA(Trp) + 29 tRNA(Val) + 23 tRNA(Asp) + 18 tRNA (Glu) + PAS_chr2-1_0759_peptide  (cytoplasm)

15601. r_PAS_chr2-1_0760_peptide_translation
   946 H2O + 473 ATP + 473 GTP + 7 L-Tyrosyl-tRNA(Tyr) + 15 L-Alanyl-tRNA(Ala) + 16 L-Arginyl-tRNA(Arg) + 9 L-Asparaginyl-tRNA(Asn) + 3 L-Cysteinyl-tRNA(Cys) + 11 L-Glutaminyl-tRNA(Gln) + 11 Glycyl-tRNA(Gly) + L-Histidyl-tRNA(His) + 15 L-Isoleucyl-tRNA(Ile) + 23 L-Leucyl-tRNA(Leu) + 13 L-Lysine-tRNA (Lys) + 8 L-Methionyl-tRNA (Met) + 11 L-Phenylalanyl-tRNA(Phe) + 14 L-Prolyl-tRNA(Pro) + 16 L-Seryl-tRNA(Ser) + 13 L-Threonyl-tRNA(Thr) + 2 L-Tryptophanyl-tRNA(Trp) + 15 L-Valyl-tRNA(Val) + 11 L-Aspartyl-tRNA(Asp) + 22 L-Glutamyl-tRNA(Glu) → 946 H+ + 946 Phosphate + 473 ADP + 473 GDP + 7 tRNA(Tyr) + 15 tRNA(Ala) + 16 tRNA(Arg) + 9 tRNA(Asn) + 3 tRNA(Cys) + 11 tRNA(Gln) + 11 tRNA(Gly) + tRNA(His) + 15 tRNA(Ile) + 23 tRNA(Leu) + 13 tRNA(Lys) + 8 tRNA(Met) + 11 tRNA(Phe) + 14 tRNA(Pro) + 16 tRNA(Ser) + 13 tRNA(Thr) + 2 tRNA(Trp) + 15 tRNA(Val) + 11 tRNA(Asp) + 22 tRNA (Glu) + PAS_chr2-1_0760_peptide  (cytoplasm)

15602. r_PAS_chr2-1_0763_peptide_translation
   1182 H2O + 591 ATP + 591 GTP + 12 L-Tyrosyl-tRNA(Tyr) + 16 L-Alanyl-tRNA(Ala) + 16 L-Arginyl-tRNA(Arg) + 13 L-Asparaginyl-tRNA(Asn) + 2 L-Cysteinyl-tRNA(Cys) + 11 L-Glutaminyl-tRNA(Gln) + 27 Glycyl-tRNA(Gly) + 7 L-Histidyl-tRNA(His) + 15 L-Isoleucyl-tRNA(Ile) + 29 L-Leucyl-tRNA(Leu) + 16 L-Lysine-tRNA (Lys) + 12 L-Methionyl-tRNA (Met) + 16 L-Phenylalanyl-tRNA(Phe) + 8 L-Prolyl-tRNA(Pro) + 19 L-Seryl-tRNA(Ser) + 20 L-Threonyl-tRNA(Thr) + L-Tryptophanyl-tRNA(Trp) + 22 L-Valyl-tRNA(Val) + 20 L-Aspartyl-tRNA(Asp) + 13 L-Glutamyl-tRNA(Glu) → 1182 H+ + 1182 Phosphate + 591 ADP + 591 GDP + 12 tRNA(Tyr) + 16 tRNA(Ala) + 16 tRNA(Arg) + 13 tRNA(Asn) + 2 tRNA(Cys) + 11 tRNA(Gln) + 27 tRNA(Gly) + 7 tRNA(His) + 15 tRNA(Ile) + 29 tRNA(Leu) + 16 tRNA(Lys) + 12 tRNA(Met) + 16 tRNA(Phe) + 8 tRNA(Pro) + 19 tRNA(Ser) + 20 tRNA(Thr) + tRNA(Trp) + 22 tRNA(Val) + 20 tRNA(Asp) + 13 tRNA (Glu) + PAS_chr2-1_0763_peptide  (cytoplasm)

15603. r_PAS_chr2-1_0767_peptide_translation
   2678 H2O + 1339 ATP + 1339 GTP + 27 L-Tyrosyl-tRNA(Tyr) + 48 L-Alanyl-tRNA(Ala) + 33 L-Arginyl-tRNA(Arg) + 25 L-Asparaginyl-tRNA(Asn) + 4 L-Cysteinyl-tRNA(Cys) + 10 L-Glutaminyl-tRNA(Gln) + 57 Glycyl-tRNA(Gly) + 16 L-Histidyl-tRNA(His) + 43 L-Isoleucyl-tRNA(Ile) + 57 L-Leucyl-tRNA(Leu) + 39 L-Lysine-tRNA (Lys) + 5 L-Methionyl-tRNA (Met) + 25 L-Phenylalanyl-tRNA(Phe) + 40 L-Prolyl-tRNA(Pro) + 43 L-Seryl-tRNA(Ser) + 41 L-Threonyl-tRNA(Thr) + 14 L-Tryptophanyl-tRNA(Trp) + 57 L-Valyl-tRNA(Val) + 42 L-Aspartyl-tRNA(Asp) + 43 L-Glutamyl-tRNA(Glu) → 2678 H+ + 2678 Phosphate + 1339 ADP + 1339 GDP + 27 tRNA(Tyr) + 48 tRNA(Ala) + 33 tRNA(Arg) + 25 tRNA(Asn) + 4 tRNA(Cys) + 10 tRNA(Gln) + 57 tRNA(Gly) + 16 tRNA(His) + 43 tRNA(Ile) + 57 tRNA(Leu) + 39 tRNA(Lys) + 5 tRNA(Met) + 25 tRNA(Phe) + 40 tRNA(Pro) + 43 tRNA(Ser) + 41 tRNA(Thr) + 14 tRNA(Trp) + 57 tRNA(Val) + 42 tRNA(Asp) + 43 tRNA (Glu) + PAS_chr2-1_0767_peptide  (cytoplasm)

15604. r_PAS_chr2-1_0769_peptide_translation
   2026 H2O + 1013 ATP + 1013 GTP + 16 L-Tyrosyl-tRNA(Tyr) + 42 L-Alanyl-tRNA(Ala) + 23 L-Arginyl-tRNA(Arg) + 28 L-Asparaginyl-tRNA(Asn) + 5 L-Cysteinyl-tRNA(Cys) + 17 L-Glutaminyl-tRNA(Gln) + 35 Glycyl-tRNA(Gly) + 12 L-Histidyl-tRNA(His) + 43 L-Isoleucyl-tRNA(Ile) + 35 L-Leucyl-tRNA(Leu) + 31 L-Lysine-tRNA (Lys) + 17 L-Methionyl-tRNA (Met) + 13 L-Phenylalanyl-tRNA(Phe) + 20 L-Prolyl-tRNA(Pro) + 33 L-Seryl-tRNA(Ser) + 29 L-Threonyl-tRNA(Thr) + 3 L-Tryptophanyl-tRNA(Trp) + 44 L-Valyl-tRNA(Val) + 28 L-Aspartyl-tRNA(Asp) + 32 L-Glutamyl-tRNA(Glu) → 2026 H+ + 2026 Phosphate + 1013 ADP + 1013 GDP + 16 tRNA(Tyr) + 42 tRNA(Ala) + 23 tRNA(Arg) + 28 tRNA(Asn) + 5 tRNA(Cys) + 17 tRNA(Gln) + 35 tRNA(Gly) + 12 tRNA(His) + 43 tRNA(Ile) + 35 tRNA(Leu) + 31 tRNA(Lys) + 17 tRNA(Met) + 13 tRNA(Phe) + 20 tRNA(Pro) + 33 tRNA(Ser) + 29 tRNA(Thr) + 3 tRNA(Trp) + 44 tRNA(Val) + 28 tRNA(Asp) + 32 tRNA (Glu) + PAS_chr2-1_0769_peptide  (cytoplasm)

15605. r_PAS_chr2-1_0770_peptide_translation
   1942 H2O + 971 ATP + 971 GTP + 12 L-Tyrosyl-tRNA(Tyr) + 23 L-Alanyl-tRNA(Ala) + 28 L-Arginyl-tRNA(Arg) + 18 L-Asparaginyl-tRNA(Asn) + 7 L-Cysteinyl-tRNA(Cys) + 22 L-Glutaminyl-tRNA(Gln) + 25 Glycyl-tRNA(Gly) + 16 L-Histidyl-tRNA(His) + 42 L-Isoleucyl-tRNA(Ile) + 58 L-Leucyl-tRNA(Leu) + 22 L-Lysine-tRNA (Lys) + 13 L-Methionyl-tRNA (Met) + 17 L-Phenylalanyl-tRNA(Phe) + 22 L-Prolyl-tRNA(Pro) + 30 L-Seryl-tRNA(Ser) + 39 L-Threonyl-tRNA(Thr) + 3 L-Tryptophanyl-tRNA(Trp) + 32 L-Valyl-tRNA(Val) + 33 L-Aspartyl-tRNA(Asp) + 23 L-Glutamyl-tRNA(Glu) → 1942 H+ + 1942 Phosphate + 971 ADP + 971 GDP + 12 tRNA(Tyr) + 23 tRNA(Ala) + 28 tRNA(Arg) + 18 tRNA(Asn) + 7 tRNA(Cys) + 22 tRNA(Gln) + 25 tRNA(Gly) + 16 tRNA(His) + 42 tRNA(Ile) + 58 tRNA(Leu) + 22 tRNA(Lys) + 13 tRNA(Met) + 17 tRNA(Phe) + 22 tRNA(Pro) + 30 tRNA(Ser) + 39 tRNA(Thr) + 3 tRNA(Trp) + 32 tRNA(Val) + 33 tRNA(Asp) + 23 tRNA (Glu) + PAS_chr2-1_0770_peptide  (cytoplasm)

15606. r_PAS_chr2-1_0771_peptide_translation
   2394 H2O + 1197 ATP + 1197 GTP + 25 L-Tyrosyl-tRNA(Tyr) + 42 L-Alanyl-tRNA(Ala) + 29 L-Arginyl-tRNA(Arg) + 25 L-Asparaginyl-tRNA(Asn) + 6 L-Cysteinyl-tRNA(Cys) + 18 L-Glutaminyl-tRNA(Gln) + 39 Glycyl-tRNA(Gly) + 14 L-Histidyl-tRNA(His) + 43 L-Isoleucyl-tRNA(Ile) + 49 L-Leucyl-tRNA(Leu) + 36 L-Lysine-tRNA (Lys) + 15 L-Methionyl-tRNA (Met) + 29 L-Phenylalanyl-tRNA(Phe) + 26 L-Prolyl-tRNA(Pro) + 51 L-Seryl-tRNA(Ser) + 40 L-Threonyl-tRNA(Thr) + 9 L-Tryptophanyl-tRNA(Trp) + 30 L-Valyl-tRNA(Val) + 35 L-Aspartyl-tRNA(Asp) + 37 L-Glutamyl-tRNA(Glu) → 2394 H+ + 2394 Phosphate + 1197 ADP + 1197 GDP + 25 tRNA(Tyr) + 42 tRNA(Ala) + 29 tRNA(Arg) + 25 tRNA(Asn) + 6 tRNA(Cys) + 18 tRNA(Gln) + 39 tRNA(Gly) + 14 tRNA(His) + 43 tRNA(Ile) + 49 tRNA(Leu) + 36 tRNA(Lys) + 15 tRNA(Met) + 29 tRNA(Phe) + 26 tRNA(Pro) + 51 tRNA(Ser) + 40 tRNA(Thr) + 9 tRNA(Trp) + 30 tRNA(Val) + 35 tRNA(Asp) + 37 tRNA (Glu) + PAS_chr2-1_0771_peptide  (cytoplasm)

15607. r_PAS_chr2-1_0775_peptide_translation
   1438 H2O + 719 ATP + 719 GTP + 19 L-Tyrosyl-tRNA(Tyr) + 18 L-Alanyl-tRNA(Ala) + 17 L-Arginyl-tRNA(Arg) + 23 L-Asparaginyl-tRNA(Asn) + 5 L-Cysteinyl-tRNA(Cys) + 12 L-Glutaminyl-tRNA(Gln) + 19 Glycyl-tRNA(Gly) + 10 L-Histidyl-tRNA(His) + 25 L-Isoleucyl-tRNA(Ile) + 45 L-Leucyl-tRNA(Leu) + 23 L-Lysine-tRNA (Lys) + 7 L-Methionyl-tRNA (Met) + 16 L-Phenylalanyl-tRNA(Phe) + 13 L-Prolyl-tRNA(Pro) + 29 L-Seryl-tRNA(Ser) + 13 L-Threonyl-tRNA(Thr) + 3 L-Tryptophanyl-tRNA(Trp) + 21 L-Valyl-tRNA(Val) + 24 L-Aspartyl-tRNA(Asp) + 17 L-Glutamyl-tRNA(Glu) → 1438 H+ + 1438 Phosphate + 719 ADP + 719 GDP + 19 tRNA(Tyr) + 18 tRNA(Ala) + 17 tRNA(Arg) + 23 tRNA(Asn) + 5 tRNA(Cys) + 12 tRNA(Gln) + 19 tRNA(Gly) + 10 tRNA(His) + 25 tRNA(Ile) + 45 tRNA(Leu) + 23 tRNA(Lys) + 7 tRNA(Met) + 16 tRNA(Phe) + 13 tRNA(Pro) + 29 tRNA(Ser) + 13 tRNA(Thr) + 3 tRNA(Trp) + 21 tRNA(Val) + 24 tRNA(Asp) + 17 tRNA (Glu) + PAS_chr2-1_0775_peptide  (cytoplasm)

15608. r_PAS_chr2-1_0776_peptide_translation
   3614 H2O + 1807 ATP + 1807 GTP + 27 L-Tyrosyl-tRNA(Tyr) + 71 L-Alanyl-tRNA(Ala) + 29 L-Arginyl-tRNA(Arg) + 54 L-Asparaginyl-tRNA(Asn) + 5 L-Cysteinyl-tRNA(Cys) + 30 L-Glutaminyl-tRNA(Gln) + 77 Glycyl-tRNA(Gly) + 16 L-Histidyl-tRNA(His) + 55 L-Isoleucyl-tRNA(Ile) + 76 L-Leucyl-tRNA(Leu) + 70 L-Lysine-tRNA (Lys) + 15 L-Methionyl-tRNA (Met) + 48 L-Phenylalanyl-tRNA(Phe) + 36 L-Prolyl-tRNA(Pro) + 70 L-Seryl-tRNA(Ser) + 40 L-Threonyl-tRNA(Thr) + 10 L-Tryptophanyl-tRNA(Trp) + 73 L-Valyl-tRNA(Val) + 45 L-Aspartyl-tRNA(Asp) + 56 L-Glutamyl-tRNA(Glu) → 3614 H+ + 3614 Phosphate + 1807 ADP + 1807 GDP + 27 tRNA(Tyr) + 71 tRNA(Ala) + 29 tRNA(Arg) + 54 tRNA(Asn) + 5 tRNA(Cys) + 30 tRNA(Gln) + 77 tRNA(Gly) + 16 tRNA(His) + 55 tRNA(Ile) + 76 tRNA(Leu) + 70 tRNA(Lys) + 15 tRNA(Met) + 48 tRNA(Phe) + 36 tRNA(Pro) + 70 tRNA(Ser) + 40 tRNA(Thr) + 10 tRNA(Trp) + 73 tRNA(Val) + 45 tRNA(Asp) + 56 tRNA (Glu) + PAS_chr2-1_0776_peptide  (cytoplasm)

15609. r_PAS_chr2-1_0777_peptide_translation
   1438 H2O + 719 ATP + 719 GTP + 18 L-Tyrosyl-tRNA(Tyr) + 13 L-Alanyl-tRNA(Ala) + 24 L-Arginyl-tRNA(Arg) + 24 L-Asparaginyl-tRNA(Asn) + 11 L-Cysteinyl-tRNA(Cys) + 13 L-Glutaminyl-tRNA(Gln) + 23 Glycyl-tRNA(Gly) + 11 L-Histidyl-tRNA(His) + 28 L-Isoleucyl-tRNA(Ile) + 30 L-Leucyl-tRNA(Leu) + 26 L-Lysine-tRNA (Lys) + 7 L-Methionyl-tRNA (Met) + 9 L-Phenylalanyl-tRNA(Phe) + 17 L-Prolyl-tRNA(Pro) + 21 L-Seryl-tRNA(Ser) + 24 L-Threonyl-tRNA(Thr) + 4 L-Tryptophanyl-tRNA(Trp) + 20 L-Valyl-tRNA(Val) + 13 L-Aspartyl-tRNA(Asp) + 23 L-Glutamyl-tRNA(Glu) → 1438 H+ + 1438 Phosphate + 719 ADP + 719 GDP + 18 tRNA(Tyr) + 13 tRNA(Ala) + 24 tRNA(Arg) + 24 tRNA(Asn) + 11 tRNA(Cys) + 13 tRNA(Gln) + 23 tRNA(Gly) + 11 tRNA(His) + 28 tRNA(Ile) + 30 tRNA(Leu) + 26 tRNA(Lys) + 7 tRNA(Met) + 9 tRNA(Phe) + 17 tRNA(Pro) + 21 tRNA(Ser) + 24 tRNA(Thr) + 4 tRNA(Trp) + 20 tRNA(Val) + 13 tRNA(Asp) + 23 tRNA (Glu) + PAS_chr2-1_0777_peptide  (cytoplasm)

15610. r_PAS_chr2-1_0778_peptide_translation
   3610 H2O + 1805 ATP + 1805 GTP + 46 L-Tyrosyl-tRNA(Tyr) + 35 L-Alanyl-tRNA(Ala) + 39 L-Arginyl-tRNA(Arg) + 45 L-Asparaginyl-tRNA(Asn) + 8 L-Cysteinyl-tRNA(Cys) + 26 L-Glutaminyl-tRNA(Gln) + 51 Glycyl-tRNA(Gly) + 28 L-Histidyl-tRNA(His) + 60 L-Isoleucyl-tRNA(Ile) + 81 L-Leucyl-tRNA(Leu) + 49 L-Lysine-tRNA (Lys) + 17 L-Methionyl-tRNA (Met) + 51 L-Phenylalanyl-tRNA(Phe) + 44 L-Prolyl-tRNA(Pro) + 83 L-Seryl-tRNA(Ser) + 53 L-Threonyl-tRNA(Thr) + 21 L-Tryptophanyl-tRNA(Trp) + 49 L-Valyl-tRNA(Val) + 60 L-Aspartyl-tRNA(Asp) + 56 L-Glutamyl-tRNA(Glu) → 3610 H+ + 3610 Phosphate + 1805 ADP + 1805 GDP + 46 tRNA(Tyr) + 35 tRNA(Ala) + 39 tRNA(Arg) + 45 tRNA(Asn) + 8 tRNA(Cys) + 26 tRNA(Gln) + 51 tRNA(Gly) + 28 tRNA(His) + 60 tRNA(Ile) + 81 tRNA(Leu) + 49 tRNA(Lys) + 17 tRNA(Met) + 51 tRNA(Phe) + 44 tRNA(Pro) + 83 tRNA(Ser) + 53 tRNA(Thr) + 21 tRNA(Trp) + 49 tRNA(Val) + 60 tRNA(Asp) + 56 tRNA (Glu) + PAS_chr2-1_0778_peptide  (cytoplasm)

15611. r_PAS_chr2-1_0785_peptide_translation
   2810 H2O + 1405 ATP + 1405 GTP + 29 L-Tyrosyl-tRNA(Tyr) + 50 L-Alanyl-tRNA(Ala) + 25 L-Arginyl-tRNA(Arg) + 31 L-Asparaginyl-tRNA(Asn) + 9 L-Cysteinyl-tRNA(Cys) + 28 L-Glutaminyl-tRNA(Gln) + 47 Glycyl-tRNA(Gly) + 14 L-Histidyl-tRNA(His) + 53 L-Isoleucyl-tRNA(Ile) + 66 L-Leucyl-tRNA(Leu) + 61 L-Lysine-tRNA (Lys) + 9 L-Methionyl-tRNA (Met) + 22 L-Phenylalanyl-tRNA(Phe) + 22 L-Prolyl-tRNA(Pro) + 43 L-Seryl-tRNA(Ser) + 45 L-Threonyl-tRNA(Thr) + 10 L-Tryptophanyl-tRNA(Trp) + 56 L-Valyl-tRNA(Val) + 38 L-Aspartyl-tRNA(Asp) + 44 L-Glutamyl-tRNA(Glu) → 2810 H+ + 2810 Phosphate + 1405 ADP + 1405 GDP + 29 tRNA(Tyr) + 50 tRNA(Ala) + 25 tRNA(Arg) + 31 tRNA(Asn) + 9 tRNA(Cys) + 28 tRNA(Gln) + 47 tRNA(Gly) + 14 tRNA(His) + 53 tRNA(Ile) + 66 tRNA(Leu) + 61 tRNA(Lys) + 9 tRNA(Met) + 22 tRNA(Phe) + 22 tRNA(Pro) + 43 tRNA(Ser) + 45 tRNA(Thr) + 10 tRNA(Trp) + 56 tRNA(Val) + 38 tRNA(Asp) + 44 tRNA (Glu) + PAS_chr2-1_0785_peptide  (cytoplasm)

15612. r_PAS_chr2-1_0786_peptide_translation
   1554 H2O + 777 ATP + 777 GTP + 21 L-Tyrosyl-tRNA(Tyr) + 17 L-Alanyl-tRNA(Ala) + 24 L-Arginyl-tRNA(Arg) + 17 L-Asparaginyl-tRNA(Asn) + 10 L-Cysteinyl-tRNA(Cys) + 8 L-Glutaminyl-tRNA(Gln) + 27 Glycyl-tRNA(Gly) + 15 L-Histidyl-tRNA(His) + 18 L-Isoleucyl-tRNA(Ile) + 40 L-Leucyl-tRNA(Leu) + 16 L-Lysine-tRNA (Lys) + 10 L-Methionyl-tRNA (Met) + 21 L-Phenylalanyl-tRNA(Phe) + 23 L-Prolyl-tRNA(Pro) + 38 L-Seryl-tRNA(Ser) + 13 L-Threonyl-tRNA(Thr) + 8 L-Tryptophanyl-tRNA(Trp) + 24 L-Valyl-tRNA(Val) + 22 L-Aspartyl-tRNA(Asp) + 16 L-Glutamyl-tRNA(Glu) → 1554 H+ + 1554 Phosphate + 777 ADP + 777 GDP + 21 tRNA(Tyr) + 17 tRNA(Ala) + 24 tRNA(Arg) + 17 tRNA(Asn) + 10 tRNA(Cys) + 8 tRNA(Gln) + 27 tRNA(Gly) + 15 tRNA(His) + 18 tRNA(Ile) + 40 tRNA(Leu) + 16 tRNA(Lys) + 10 tRNA(Met) + 21 tRNA(Phe) + 23 tRNA(Pro) + 38 tRNA(Ser) + 13 tRNA(Thr) + 8 tRNA(Trp) + 24 tRNA(Val) + 22 tRNA(Asp) + 16 tRNA (Glu) + PAS_chr2-1_0786_peptide  (cytoplasm)

15613. r_PAS_chr2-1_0787_peptide_translation
   2522 H2O + 1261 ATP + 1261 GTP + 30 L-Tyrosyl-tRNA(Tyr) + 35 L-Alanyl-tRNA(Ala) + 14 L-Arginyl-tRNA(Arg) + 47 L-Asparaginyl-tRNA(Asn) + 6 L-Cysteinyl-tRNA(Cys) + 23 L-Glutaminyl-tRNA(Gln) + 40 Glycyl-tRNA(Gly) + 17 L-Histidyl-tRNA(His) + 30 L-Isoleucyl-tRNA(Ile) + 52 L-Leucyl-tRNA(Leu) + 17 L-Lysine-tRNA (Lys) + 14 L-Methionyl-tRNA (Met) + 35 L-Phenylalanyl-tRNA(Phe) + 35 L-Prolyl-tRNA(Pro) + 28 L-Seryl-tRNA(Ser) + 44 L-Threonyl-tRNA(Thr) + 10 L-Tryptophanyl-tRNA(Trp) + 56 L-Valyl-tRNA(Val) + 54 L-Aspartyl-tRNA(Asp) + 43 L-Glutamyl-tRNA(Glu) → 2522 H+ + 2522 Phosphate + 1261 ADP + 1261 GDP + 30 tRNA(Tyr) + 35 tRNA(Ala) + 14 tRNA(Arg) + 47 tRNA(Asn) + 6 tRNA(Cys) + 23 tRNA(Gln) + 40 tRNA(Gly) + 17 tRNA(His) + 30 tRNA(Ile) + 52 tRNA(Leu) + 17 tRNA(Lys) + 14 tRNA(Met) + 35 tRNA(Phe) + 35 tRNA(Pro) + 28 tRNA(Ser) + 44 tRNA(Thr) + 10 tRNA(Trp) + 56 tRNA(Val) + 54 tRNA(Asp) + 43 tRNA (Glu) + PAS_chr2-1_0787_peptide  (cytoplasm)

15614. r_PAS_chr2-1_0794_peptide_translation
   1358 H2O + 679 ATP + 679 GTP + 13 L-Tyrosyl-tRNA(Tyr) + 23 L-Alanyl-tRNA(Ala) + 15 L-Arginyl-tRNA(Arg) + 16 L-Asparaginyl-tRNA(Asn) + 5 L-Cysteinyl-tRNA(Cys) + 5 L-Glutaminyl-tRNA(Gln) + 21 Glycyl-tRNA(Gly) + 5 L-Histidyl-tRNA(His) + 21 L-Isoleucyl-tRNA(Ile) + 42 L-Leucyl-tRNA(Leu) + 24 L-Lysine-tRNA (Lys) + 8 L-Methionyl-tRNA (Met) + 17 L-Phenylalanyl-tRNA(Phe) + 16 L-Prolyl-tRNA(Pro) + 32 L-Seryl-tRNA(Ser) + 15 L-Threonyl-tRNA(Thr) + 5 L-Tryptophanyl-tRNA(Trp) + 17 L-Valyl-tRNA(Val) + 22 L-Aspartyl-tRNA(Asp) + 17 L-Glutamyl-tRNA(Glu) → 1358 H+ + 1358 Phosphate + 679 ADP + 679 GDP + 13 tRNA(Tyr) + 23 tRNA(Ala) + 15 tRNA(Arg) + 16 tRNA(Asn) + 5 tRNA(Cys) + 5 tRNA(Gln) + 21 tRNA(Gly) + 5 tRNA(His) + 21 tRNA(Ile) + 42 tRNA(Leu) + 24 tRNA(Lys) + 8 tRNA(Met) + 17 tRNA(Phe) + 16 tRNA(Pro) + 32 tRNA(Ser) + 15 tRNA(Thr) + 5 tRNA(Trp) + 17 tRNA(Val) + 22 tRNA(Asp) + 17 tRNA (Glu) + PAS_chr2-1_0794_peptide  (cytoplasm)

15615. r_PAS_chr2-1_0807_peptide_translation
   6506 H2O + 3253 ATP + 3253 GTP + 62 L-Tyrosyl-tRNA(Tyr) + 80 L-Alanyl-tRNA(Ala) + 77 L-Arginyl-tRNA(Arg) + 77 L-Asparaginyl-tRNA(Asn) + 19 L-Cysteinyl-tRNA(Cys) + 56 L-Glutaminyl-tRNA(Gln) + 88 Glycyl-tRNA(Gly) + 22 L-Histidyl-tRNA(His) + 112 L-Isoleucyl-tRNA(Ile) + 163 L-Leucyl-tRNA(Leu) + 117 L-Lysine-tRNA (Lys) + 39 L-Methionyl-tRNA (Met) + 64 L-Phenylalanyl-tRNA(Phe) + 63 L-Prolyl-tRNA(Pro) + 150 L-Seryl-tRNA(Ser) + 115 L-Threonyl-tRNA(Thr) + 18 L-Tryptophanyl-tRNA(Trp) + 101 L-Valyl-tRNA(Val) + 94 L-Aspartyl-tRNA(Asp) + 109 L-Glutamyl-tRNA(Glu) → 6506 H+ + 6506 Phosphate + 3253 ADP + 3253 GDP + 62 tRNA(Tyr) + 80 tRNA(Ala) + 77 tRNA(Arg) + 77 tRNA(Asn) + 19 tRNA(Cys) + 56 tRNA(Gln) + 88 tRNA(Gly) + 22 tRNA(His) + 112 tRNA(Ile) + 163 tRNA(Leu) + 117 tRNA(Lys) + 39 tRNA(Met) + 64 tRNA(Phe) + 63 tRNA(Pro) + 150 tRNA(Ser) + 115 tRNA(Thr) + 18 tRNA(Trp) + 101 tRNA(Val) + 94 tRNA(Asp) + 109 tRNA (Glu) + PAS_chr2-1_0807_peptide  (cytoplasm)

15616. r_PAS_chr2-1_0813_peptide_translation
   3722 H2O + 1861 ATP + 1861 GTP + 18 L-Tyrosyl-tRNA(Tyr) + 58 L-Alanyl-tRNA(Ala) + 16 L-Arginyl-tRNA(Arg) + 43 L-Asparaginyl-tRNA(Asn) + 17 L-Cysteinyl-tRNA(Cys) + 28 L-Glutaminyl-tRNA(Gln) + 54 Glycyl-tRNA(Gly) + 14 L-Histidyl-tRNA(His) + 79 L-Isoleucyl-tRNA(Ile) + 97 L-Leucyl-tRNA(Leu) + 56 L-Lysine-tRNA (Lys) + 22 L-Methionyl-tRNA (Met) + 44 L-Phenylalanyl-tRNA(Phe) + 29 L-Prolyl-tRNA(Pro) + 104 L-Seryl-tRNA(Ser) + 58 L-Threonyl-tRNA(Thr) + 7 L-Tryptophanyl-tRNA(Trp) + 91 L-Valyl-tRNA(Val) + 44 L-Aspartyl-tRNA(Asp) + 51 L-Glutamyl-tRNA(Glu) → 3722 H+ + 3722 Phosphate + 1861 ADP + 1861 GDP + 18 tRNA(Tyr) + 58 tRNA(Ala) + 16 tRNA(Arg) + 43 tRNA(Asn) + 17 tRNA(Cys) + 28 tRNA(Gln) + 54 tRNA(Gly) + 14 tRNA(His) + 79 tRNA(Ile) + 97 tRNA(Leu) + 56 tRNA(Lys) + 22 tRNA(Met) + 44 tRNA(Phe) + 29 tRNA(Pro) + 104 tRNA(Ser) + 58 tRNA(Thr) + 7 tRNA(Trp) + 91 tRNA(Val) + 44 tRNA(Asp) + 51 tRNA (Glu) + PAS_chr2-1_0813_peptide  (cytoplasm)

15617. r_PAS_chr2-1_0850_peptide_translation
   862 H2O + 431 ATP + 431 GTP + 5 L-Tyrosyl-tRNA(Tyr) + 18 L-Alanyl-tRNA(Ala) + 12 L-Arginyl-tRNA(Arg) + 8 L-Asparaginyl-tRNA(Asn) + 4 L-Cysteinyl-tRNA(Cys) + 4 L-Glutaminyl-tRNA(Gln) + 17 Glycyl-tRNA(Gly) + 5 L-Histidyl-tRNA(His) + 12 L-Isoleucyl-tRNA(Ile) + 19 L-Leucyl-tRNA(Leu) + 13 L-Lysine-tRNA (Lys) + 6 L-Methionyl-tRNA (Met) + 9 L-Phenylalanyl-tRNA(Phe) + 11 L-Prolyl-tRNA(Pro) + 19 L-Seryl-tRNA(Ser) + 10 L-Threonyl-tRNA(Thr) + 3 L-Tryptophanyl-tRNA(Trp) + 14 L-Valyl-tRNA(Val) + 16 L-Aspartyl-tRNA(Asp) + 10 L-Glutamyl-tRNA(Glu) → 862 H+ + 862 Phosphate + 431 ADP + 431 GDP + 5 tRNA(Tyr) + 18 tRNA(Ala) + 12 tRNA(Arg) + 8 tRNA(Asn) + 4 tRNA(Cys) + 4 tRNA(Gln) + 17 tRNA(Gly) + 5 tRNA(His) + 12 tRNA(Ile) + 19 tRNA(Leu) + 13 tRNA(Lys) + 6 tRNA(Met) + 9 tRNA(Phe) + 11 tRNA(Pro) + 19 tRNA(Ser) + 10 tRNA(Thr) + 3 tRNA(Trp) + 14 tRNA(Val) + 16 tRNA(Asp) + 10 tRNA (Glu) + PAS_chr2-1_0850_peptide  (cytoplasm)

15618. r_PAS_chr2-1_0853_peptide_translation
   2106 H2O + 1053 ATP + 1053 GTP + 15 L-Tyrosyl-tRNA(Tyr) + 49 L-Alanyl-tRNA(Ala) + 15 L-Arginyl-tRNA(Arg) + 28 L-Asparaginyl-tRNA(Asn) + 4 L-Cysteinyl-tRNA(Cys) + 20 L-Glutaminyl-tRNA(Gln) + 48 Glycyl-tRNA(Gly) + 9 L-Histidyl-tRNA(His) + 35 L-Isoleucyl-tRNA(Ile) + 37 L-Leucyl-tRNA(Leu) + 37 L-Lysine-tRNA (Lys) + 7 L-Methionyl-tRNA (Met) + 23 L-Phenylalanyl-tRNA(Phe) + 21 L-Prolyl-tRNA(Pro) + 33 L-Seryl-tRNA(Ser) + 34 L-Threonyl-tRNA(Thr) + 6 L-Tryptophanyl-tRNA(Trp) + 47 L-Valyl-tRNA(Val) + 23 L-Aspartyl-tRNA(Asp) + 35 L-Glutamyl-tRNA(Glu) → 2106 H+ + 2106 Phosphate + 1053 ADP + 1053 GDP + 15 tRNA(Tyr) + 49 tRNA(Ala) + 15 tRNA(Arg) + 28 tRNA(Asn) + 4 tRNA(Cys) + 20 tRNA(Gln) + 48 tRNA(Gly) + 9 tRNA(His) + 35 tRNA(Ile) + 37 tRNA(Leu) + 37 tRNA(Lys) + 7 tRNA(Met) + 23 tRNA(Phe) + 21 tRNA(Pro) + 33 tRNA(Ser) + 34 tRNA(Thr) + 6 tRNA(Trp) + 47 tRNA(Val) + 23 tRNA(Asp) + 35 tRNA (Glu) + PAS_chr2-1_0853_peptide  (cytoplasm)

15619. r_PAS_chr2-1_0856_peptide_translation
   986 H2O + 493 ATP + 493 GTP + 2 L-Tyrosyl-tRNA(Tyr) + 14 L-Alanyl-tRNA(Ala) + 5 L-Arginyl-tRNA(Arg) + 12 L-Asparaginyl-tRNA(Asn) + 5 L-Cysteinyl-tRNA(Cys) + 11 L-Glutaminyl-tRNA(Gln) + 19 Glycyl-tRNA(Gly) + 5 L-Histidyl-tRNA(His) + 21 L-Isoleucyl-tRNA(Ile) + 38 L-Leucyl-tRNA(Leu) + 25 L-Lysine-tRNA (Lys) + 5 L-Methionyl-tRNA (Met) + 6 L-Phenylalanyl-tRNA(Phe) + 4 L-Prolyl-tRNA(Pro) + 21 L-Seryl-tRNA(Ser) + 17 L-Threonyl-tRNA(Thr) + 14 L-Valyl-tRNA(Val) + 14 L-Aspartyl-tRNA(Asp) + 8 L-Glutamyl-tRNA(Glu) → 986 H+ + 986 Phosphate + 493 ADP + 493 GDP + 2 tRNA(Tyr) + 14 tRNA(Ala) + 5 tRNA(Arg) + 12 tRNA(Asn) + 5 tRNA(Cys) + 11 tRNA(Gln) + 19 tRNA(Gly) + 5 tRNA(His) + 21 tRNA(Ile) + 38 tRNA(Leu) + 25 tRNA(Lys) + 5 tRNA(Met) + 6 tRNA(Phe) + 4 tRNA(Pro) + 21 tRNA(Ser) + 17 tRNA(Thr) + 14 tRNA(Val) + 14 tRNA(Asp) + 8 tRNA (Glu) + PAS_chr2-1_0856_peptide  (cytoplasm)

15620. r_PAS_chr2-1_0862_peptide_translation
   1490 H2O + 745 ATP + 745 GTP + 14 L-Tyrosyl-tRNA(Tyr) + 34 L-Alanyl-tRNA(Ala) + 16 L-Arginyl-tRNA(Arg) + 24 L-Asparaginyl-tRNA(Asn) + 3 L-Cysteinyl-tRNA(Cys) + 14 L-Glutaminyl-tRNA(Gln) + 32 Glycyl-tRNA(Gly) + 5 L-Histidyl-tRNA(His) + 24 L-Isoleucyl-tRNA(Ile) + 35 L-Leucyl-tRNA(Leu) + 25 L-Lysine-tRNA (Lys) + 6 L-Methionyl-tRNA (Met) + 10 L-Phenylalanyl-tRNA(Phe) + 18 L-Prolyl-tRNA(Pro) + 23 L-Seryl-tRNA(Ser) + 20 L-Threonyl-tRNA(Thr) + 4 L-Tryptophanyl-tRNA(Trp) + 25 L-Valyl-tRNA(Val) + 23 L-Aspartyl-tRNA(Asp) + 17 L-Glutamyl-tRNA(Glu) → 1490 H+ + 1490 Phosphate + 745 ADP + 745 GDP + 14 tRNA(Tyr) + 34 tRNA(Ala) + 16 tRNA(Arg) + 24 tRNA(Asn) + 3 tRNA(Cys) + 14 tRNA(Gln) + 32 tRNA(Gly) + 5 tRNA(His) + 24 tRNA(Ile) + 35 tRNA(Leu) + 25 tRNA(Lys) + 6 tRNA(Met) + 10 tRNA(Phe) + 18 tRNA(Pro) + 23 tRNA(Ser) + 20 tRNA(Thr) + 4 tRNA(Trp) + 25 tRNA(Val) + 23 tRNA(Asp) + 17 tRNA (Glu) + PAS_chr2-1_0862_peptide  (cytoplasm)

15621. r_PAS_chr2-1_0864_peptide_translation
   1194 H2O + 597 ATP + 597 GTP + 7 L-Tyrosyl-tRNA(Tyr) + 25 L-Alanyl-tRNA(Ala) + 18 L-Arginyl-tRNA(Arg) + 11 L-Asparaginyl-tRNA(Asn) + 3 L-Cysteinyl-tRNA(Cys) + 13 L-Glutaminyl-tRNA(Gln) + 12 Glycyl-tRNA(Gly) + 6 L-Histidyl-tRNA(His) + 16 L-Isoleucyl-tRNA(Ile) + 35 L-Leucyl-tRNA(Leu) + 12 L-Lysine-tRNA (Lys) + 8 L-Methionyl-tRNA (Met) + 7 L-Phenylalanyl-tRNA(Phe) + 21 L-Prolyl-tRNA(Pro) + 29 L-Seryl-tRNA(Ser) + 17 L-Threonyl-tRNA(Thr) + L-Tryptophanyl-tRNA(Trp) + 24 L-Valyl-tRNA(Val) + 14 L-Aspartyl-tRNA(Asp) + 19 L-Glutamyl-tRNA(Glu) → 1194 H+ + 1194 Phosphate + 597 ADP + 597 GDP + 7 tRNA(Tyr) + 25 tRNA(Ala) + 18 tRNA(Arg) + 11 tRNA(Asn) + 3 tRNA(Cys) + 13 tRNA(Gln) + 12 tRNA(Gly) + 6 tRNA(His) + 16 tRNA(Ile) + 35 tRNA(Leu) + 12 tRNA(Lys) + 8 tRNA(Met) + 7 tRNA(Phe) + 21 tRNA(Pro) + 29 tRNA(Ser) + 17 tRNA(Thr) + tRNA(Trp) + 24 tRNA(Val) + 14 tRNA(Asp) + 19 tRNA (Glu) + PAS_chr2-1_0864_peptide  (cytoplasm)

15622. r_PAS_chr2-1_0868_peptide_translation
   3846 H2O + 1923 ATP + 1923 GTP + 22 L-Tyrosyl-tRNA(Tyr) + 43 L-Alanyl-tRNA(Ala) + 34 L-Arginyl-tRNA(Arg) + 52 L-Asparaginyl-tRNA(Asn) + 7 L-Cysteinyl-tRNA(Cys) + 43 L-Glutaminyl-tRNA(Gln) + 38 Glycyl-tRNA(Gly) + 17 L-Histidyl-tRNA(His) + 67 L-Isoleucyl-tRNA(Ile) + 124 L-Leucyl-tRNA(Leu) + 85 L-Lysine-tRNA (Lys) + 20 L-Methionyl-tRNA (Met) + 34 L-Phenylalanyl-tRNA(Phe) + 22 L-Prolyl-tRNA(Pro) + 85 L-Seryl-tRNA(Ser) + 46 L-Threonyl-tRNA(Thr) + 13 L-Tryptophanyl-tRNA(Trp) + 62 L-Valyl-tRNA(Val) + 71 L-Aspartyl-tRNA(Asp) + 76 L-Glutamyl-tRNA(Glu) → 3846 H+ + 3846 Phosphate + 1923 ADP + 1923 GDP + 22 tRNA(Tyr) + 43 tRNA(Ala) + 34 tRNA(Arg) + 52 tRNA(Asn) + 7 tRNA(Cys) + 43 tRNA(Gln) + 38 tRNA(Gly) + 17 tRNA(His) + 67 tRNA(Ile) + 124 tRNA(Leu) + 85 tRNA(Lys) + 20 tRNA(Met) + 34 tRNA(Phe) + 22 tRNA(Pro) + 85 tRNA(Ser) + 46 tRNA(Thr) + 13 tRNA(Trp) + 62 tRNA(Val) + 71 tRNA(Asp) + 76 tRNA (Glu) + PAS_chr2-1_0868_peptide  (cytoplasm)

15623. r_PAS_chr2-1_0870_peptide_translation
   2602 H2O + 1301 ATP + 1301 GTP + 28 L-Tyrosyl-tRNA(Tyr) + 20 L-Alanyl-tRNA(Ala) + 32 L-Arginyl-tRNA(Arg) + 47 L-Asparaginyl-tRNA(Asn) + 7 L-Cysteinyl-tRNA(Cys) + 28 L-Glutaminyl-tRNA(Gln) + 29 Glycyl-tRNA(Gly) + 16 L-Histidyl-tRNA(His) + 35 L-Isoleucyl-tRNA(Ile) + 74 L-Leucyl-tRNA(Leu) + 48 L-Lysine-tRNA (Lys) + 10 L-Methionyl-tRNA (Met) + 27 L-Phenylalanyl-tRNA(Phe) + 23 L-Prolyl-tRNA(Pro) + 59 L-Seryl-tRNA(Ser) + 37 L-Threonyl-tRNA(Thr) + 7 L-Tryptophanyl-tRNA(Trp) + 28 L-Valyl-tRNA(Val) + 45 L-Aspartyl-tRNA(Asp) + 50 L-Glutamyl-tRNA(Glu) → 2602 H+ + 2602 Phosphate + 1301 ADP + 1301 GDP + 28 tRNA(Tyr) + 20 tRNA(Ala) + 32 tRNA(Arg) + 47 tRNA(Asn) + 7 tRNA(Cys) + 28 tRNA(Gln) + 29 tRNA(Gly) + 16 tRNA(His) + 35 tRNA(Ile) + 74 tRNA(Leu) + 48 tRNA(Lys) + 10 tRNA(Met) + 27 tRNA(Phe) + 23 tRNA(Pro) + 59 tRNA(Ser) + 37 tRNA(Thr) + 7 tRNA(Trp) + 28 tRNA(Val) + 45 tRNA(Asp) + 50 tRNA (Glu) + PAS_chr2-1_0870_peptide  (cytoplasm)

15624. r_PAS_chr2-1_0871_peptide_translation
   2134 H2O + 1067 ATP + 1067 GTP + 6 L-Tyrosyl-tRNA(Tyr) + 31 L-Alanyl-tRNA(Ala) + 19 L-Arginyl-tRNA(Arg) + 28 L-Asparaginyl-tRNA(Asn) + 4 L-Cysteinyl-tRNA(Cys) + 22 L-Glutaminyl-tRNA(Gln) + 31 Glycyl-tRNA(Gly) + 11 L-Histidyl-tRNA(His) + 36 L-Isoleucyl-tRNA(Ile) + 43 L-Leucyl-tRNA(Leu) + 37 L-Lysine-tRNA (Lys) + 10 L-Methionyl-tRNA (Met) + 12 L-Phenylalanyl-tRNA(Phe) + 32 L-Prolyl-tRNA(Pro) + 41 L-Seryl-tRNA(Ser) + 33 L-Threonyl-tRNA(Thr) + 5 L-Tryptophanyl-tRNA(Trp) + 32 L-Valyl-tRNA(Val) + 65 L-Aspartyl-tRNA(Asp) + 35 L-Glutamyl-tRNA(Glu) → 2134 H+ + 2134 Phosphate + 1067 ADP + 1067 GDP + 6 tRNA(Tyr) + 31 tRNA(Ala) + 19 tRNA(Arg) + 28 tRNA(Asn) + 4 tRNA(Cys) + 22 tRNA(Gln) + 31 tRNA(Gly) + 11 tRNA(His) + 36 tRNA(Ile) + 43 tRNA(Leu) + 37 tRNA(Lys) + 10 tRNA(Met) + 12 tRNA(Phe) + 32 tRNA(Pro) + 41 tRNA(Ser) + 33 tRNA(Thr) + 5 tRNA(Trp) + 32 tRNA(Val) + 65 tRNA(Asp) + 35 tRNA (Glu) + PAS_chr2-1_0871_peptide  (cytoplasm)

15625. r_PAS_chr2-1_0878_peptide_translation
   2614 H2O + 1307 ATP + 1307 GTP + 22 L-Tyrosyl-tRNA(Tyr) + 42 L-Alanyl-tRNA(Ala) + 27 L-Arginyl-tRNA(Arg) + 35 L-Asparaginyl-tRNA(Asn) + 5 L-Cysteinyl-tRNA(Cys) + 19 L-Glutaminyl-tRNA(Gln) + 49 Glycyl-tRNA(Gly) + 14 L-Histidyl-tRNA(His) + 40 L-Isoleucyl-tRNA(Ile) + 60 L-Leucyl-tRNA(Leu) + 45 L-Lysine-tRNA (Lys) + 18 L-Methionyl-tRNA (Met) + 31 L-Phenylalanyl-tRNA(Phe) + 26 L-Prolyl-tRNA(Pro) + 56 L-Seryl-tRNA(Ser) + 28 L-Threonyl-tRNA(Thr) + 13 L-Tryptophanyl-tRNA(Trp) + 39 L-Valyl-tRNA(Val) + 48 L-Aspartyl-tRNA(Asp) + 36 L-Glutamyl-tRNA(Glu) → 2614 H+ + 2614 Phosphate + 1307 ADP + 1307 GDP + 22 tRNA(Tyr) + 42 tRNA(Ala) + 27 tRNA(Arg) + 35 tRNA(Asn) + 5 tRNA(Cys) + 19 tRNA(Gln) + 49 tRNA(Gly) + 14 tRNA(His) + 40 tRNA(Ile) + 60 tRNA(Leu) + 45 tRNA(Lys) + 18 tRNA(Met) + 31 tRNA(Phe) + 26 tRNA(Pro) + 56 tRNA(Ser) + 28 tRNA(Thr) + 13 tRNA(Trp) + 39 tRNA(Val) + 48 tRNA(Asp) + 36 tRNA (Glu) + PAS_chr2-1_0878_peptide  (cytoplasm)

15626. r_PAS_chr2-1_0885_peptide_translation
   1178 H2O + 589 ATP + 589 GTP + 12 L-Tyrosyl-tRNA(Tyr) + 16 L-Alanyl-tRNA(Ala) + 7 L-Arginyl-tRNA(Arg) + 9 L-Asparaginyl-tRNA(Asn) + 5 L-Cysteinyl-tRNA(Cys) + 8 L-Glutaminyl-tRNA(Gln) + 16 Glycyl-tRNA(Gly) + 10 L-Histidyl-tRNA(His) + 21 L-Isoleucyl-tRNA(Ile) + 29 L-Leucyl-tRNA(Leu) + 23 L-Lysine-tRNA (Lys) + 9 L-Methionyl-tRNA (Met) + 15 L-Phenylalanyl-tRNA(Phe) + 16 L-Prolyl-tRNA(Pro) + 18 L-Seryl-tRNA(Ser) + 14 L-Threonyl-tRNA(Thr) + 4 L-Tryptophanyl-tRNA(Trp) + 20 L-Valyl-tRNA(Val) + 19 L-Aspartyl-tRNA(Asp) + 23 L-Glutamyl-tRNA(Glu) → 1178 H+ + 1178 Phosphate + 589 ADP + 589 GDP + 12 tRNA(Tyr) + 16 tRNA(Ala) + 7 tRNA(Arg) + 9 tRNA(Asn) + 5 tRNA(Cys) + 8 tRNA(Gln) + 16 tRNA(Gly) + 10 tRNA(His) + 21 tRNA(Ile) + 29 tRNA(Leu) + 23 tRNA(Lys) + 9 tRNA(Met) + 15 tRNA(Phe) + 16 tRNA(Pro) + 18 tRNA(Ser) + 14 tRNA(Thr) + 4 tRNA(Trp) + 20 tRNA(Val) + 19 tRNA(Asp) + 23 tRNA (Glu) + PAS_chr2-1_0885_peptide  (cytoplasm)

15627. r_PAS_chr2-2_0009_peptide_translation
   2090 H2O + 1045 ATP + 1045 GTP + 16 L-Tyrosyl-tRNA(Tyr) + 32 L-Alanyl-tRNA(Ala) + 21 L-Arginyl-tRNA(Arg) + 20 L-Asparaginyl-tRNA(Asn) + 6 L-Cysteinyl-tRNA(Cys) + 21 L-Glutaminyl-tRNA(Gln) + 33 Glycyl-tRNA(Gly) + 8 L-Histidyl-tRNA(His) + 46 L-Isoleucyl-tRNA(Ile) + 44 L-Leucyl-tRNA(Leu) + 20 L-Lysine-tRNA (Lys) + 19 L-Methionyl-tRNA (Met) + 24 L-Phenylalanyl-tRNA(Phe) + 18 L-Prolyl-tRNA(Pro) + 30 L-Seryl-tRNA(Ser) + 33 L-Threonyl-tRNA(Thr) + 22 L-Tryptophanyl-tRNA(Trp) + 45 L-Valyl-tRNA(Val) + 29 L-Aspartyl-tRNA(Asp) + 35 L-Glutamyl-tRNA(Glu) → 2090 H+ + 2090 Phosphate + 1045 ADP + 1045 GDP + 16 tRNA(Tyr) + 32 tRNA(Ala) + 21 tRNA(Arg) + 20 tRNA(Asn) + 6 tRNA(Cys) + 21 tRNA(Gln) + 33 tRNA(Gly) + 8 tRNA(His) + 46 tRNA(Ile) + 44 tRNA(Leu) + 20 tRNA(Lys) + 19 tRNA(Met) + 24 tRNA(Phe) + 18 tRNA(Pro) + 30 tRNA(Ser) + 33 tRNA(Thr) + 22 tRNA(Trp) + 45 tRNA(Val) + 29 tRNA(Asp) + 35 tRNA (Glu) + PAS_chr2-2_0009_peptide  (cytoplasm)

15628. r_PAS_chr2-2_0017_peptide_translation
   2626 H2O + 1313 ATP + 1313 GTP + 28 L-Tyrosyl-tRNA(Tyr) + 31 L-Alanyl-tRNA(Ala) + 22 L-Arginyl-tRNA(Arg) + 41 L-Asparaginyl-tRNA(Asn) + 8 L-Cysteinyl-tRNA(Cys) + 22 L-Glutaminyl-tRNA(Gln) + 46 Glycyl-tRNA(Gly) + 17 L-Histidyl-tRNA(His) + 31 L-Isoleucyl-tRNA(Ile) + 60 L-Leucyl-tRNA(Leu) + 43 L-Lysine-tRNA (Lys) + 14 L-Methionyl-tRNA (Met) + 29 L-Phenylalanyl-tRNA(Phe) + 24 L-Prolyl-tRNA(Pro) + 69 L-Seryl-tRNA(Ser) + 35 L-Threonyl-tRNA(Thr) + 6 L-Tryptophanyl-tRNA(Trp) + 29 L-Valyl-tRNA(Val) + 55 L-Aspartyl-tRNA(Asp) + 46 L-Glutamyl-tRNA(Glu) → 2626 H+ + 2626 Phosphate + 1313 ADP + 1313 GDP + 28 tRNA(Tyr) + 31 tRNA(Ala) + 22 tRNA(Arg) + 41 tRNA(Asn) + 8 tRNA(Cys) + 22 tRNA(Gln) + 46 tRNA(Gly) + 17 tRNA(His) + 31 tRNA(Ile) + 60 tRNA(Leu) + 43 tRNA(Lys) + 14 tRNA(Met) + 29 tRNA(Phe) + 24 tRNA(Pro) + 69 tRNA(Ser) + 35 tRNA(Thr) + 6 tRNA(Trp) + 29 tRNA(Val) + 55 tRNA(Asp) + 46 tRNA (Glu) + PAS_chr2-2_0017_peptide  (cytoplasm)

15629. r_PAS_chr2-2_0021_peptide_translation
   1738 H2O + 869 ATP + 869 GTP + 16 L-Tyrosyl-tRNA(Tyr) + 29 L-Alanyl-tRNA(Ala) + 22 L-Arginyl-tRNA(Arg) + 20 L-Asparaginyl-tRNA(Asn) + 3 L-Cysteinyl-tRNA(Cys) + 10 L-Glutaminyl-tRNA(Gln) + 39 Glycyl-tRNA(Gly) + 3 L-Histidyl-tRNA(His) + 25 L-Isoleucyl-tRNA(Ile) + 50 L-Leucyl-tRNA(Leu) + 38 L-Lysine-tRNA (Lys) + 4 L-Methionyl-tRNA (Met) + 15 L-Phenylalanyl-tRNA(Phe) + 30 L-Prolyl-tRNA(Pro) + 33 L-Seryl-tRNA(Ser) + 19 L-Threonyl-tRNA(Thr) + 2 L-Tryptophanyl-tRNA(Trp) + 29 L-Valyl-tRNA(Val) + 26 L-Aspartyl-tRNA(Asp) + 21 L-Glutamyl-tRNA(Glu) → 1738 H+ + 1738 Phosphate + 869 ADP + 869 GDP + 16 tRNA(Tyr) + 29 tRNA(Ala) + 22 tRNA(Arg) + 20 tRNA(Asn) + 3 tRNA(Cys) + 10 tRNA(Gln) + 39 tRNA(Gly) + 3 tRNA(His) + 25 tRNA(Ile) + 50 tRNA(Leu) + 38 tRNA(Lys) + 4 tRNA(Met) + 15 tRNA(Phe) + 30 tRNA(Pro) + 33 tRNA(Ser) + 19 tRNA(Thr) + 2 tRNA(Trp) + 29 tRNA(Val) + 26 tRNA(Asp) + 21 tRNA (Glu) + PAS_chr2-2_0021_peptide  (cytoplasm)

15630. r_PAS_chr2-2_0024_peptide_translation
   4702 H2O + 2351 ATP + 2351 GTP + 36 L-Tyrosyl-tRNA(Tyr) + 112 L-Alanyl-tRNA(Ala) + 62 L-Arginyl-tRNA(Arg) + 47 L-Asparaginyl-tRNA(Asn) + 11 L-Cysteinyl-tRNA(Cys) + 39 L-Glutaminyl-tRNA(Gln) + 86 Glycyl-tRNA(Gly) + 27 L-Histidyl-tRNA(His) + 79 L-Isoleucyl-tRNA(Ile) + 95 L-Leucyl-tRNA(Leu) + 65 L-Lysine-tRNA (Lys) + 33 L-Methionyl-tRNA (Met) + 42 L-Phenylalanyl-tRNA(Phe) + 58 L-Prolyl-tRNA(Pro) + 66 L-Seryl-tRNA(Ser) + 62 L-Threonyl-tRNA(Thr) + 8 L-Tryptophanyl-tRNA(Trp) + 96 L-Valyl-tRNA(Val) + 67 L-Aspartyl-tRNA(Asp) + 84 L-Glutamyl-tRNA(Glu) → 4702 H+ + 4702 Phosphate + 2351 ADP + 2351 GDP + 36 tRNA(Tyr) + 112 tRNA(Ala) + 62 tRNA(Arg) + 47 tRNA(Asn) + 11 tRNA(Cys) + 39 tRNA(Gln) + 86 tRNA(Gly) + 27 tRNA(His) + 79 tRNA(Ile) + 95 tRNA(Leu) + 65 tRNA(Lys) + 33 tRNA(Met) + 42 tRNA(Phe) + 58 tRNA(Pro) + 66 tRNA(Ser) + 62 tRNA(Thr) + 8 tRNA(Trp) + 96 tRNA(Val) + 67 tRNA(Asp) + 84 tRNA (Glu) + PAS_chr2-2_0024_peptide  (cytoplasm)

15631. r_PAS_chr2-2_0034_peptide_translation
   1194 H2O + 597 ATP + 597 GTP + 10 L-Tyrosyl-tRNA(Tyr) + 27 L-Alanyl-tRNA(Ala) + 11 L-Arginyl-tRNA(Arg) + 9 L-Asparaginyl-tRNA(Asn) + 3 L-Cysteinyl-tRNA(Cys) + 8 L-Glutaminyl-tRNA(Gln) + 25 Glycyl-tRNA(Gly) + 5 L-Histidyl-tRNA(His) + 11 L-Isoleucyl-tRNA(Ile) + 37 L-Leucyl-tRNA(Leu) + 21 L-Lysine-tRNA (Lys) + 6 L-Methionyl-tRNA (Met) + 12 L-Phenylalanyl-tRNA(Phe) + 13 L-Prolyl-tRNA(Pro) + 20 L-Seryl-tRNA(Ser) + 18 L-Threonyl-tRNA(Thr) + 2 L-Tryptophanyl-tRNA(Trp) + 24 L-Valyl-tRNA(Val) + 18 L-Aspartyl-tRNA(Asp) + 18 L-Glutamyl-tRNA(Glu) → 1194 H+ + 1194 Phosphate + 597 ADP + 597 GDP + 10 tRNA(Tyr) + 27 tRNA(Ala) + 11 tRNA(Arg) + 9 tRNA(Asn) + 3 tRNA(Cys) + 8 tRNA(Gln) + 25 tRNA(Gly) + 5 tRNA(His) + 11 tRNA(Ile) + 37 tRNA(Leu) + 21 tRNA(Lys) + 6 tRNA(Met) + 12 tRNA(Phe) + 13 tRNA(Pro) + 20 tRNA(Ser) + 18 tRNA(Thr) + 2 tRNA(Trp) + 24 tRNA(Val) + 18 tRNA(Asp) + 18 tRNA (Glu) + PAS_chr2-2_0034_peptide  (cytoplasm)

15632. r_PAS_chr2-2_0035_peptide_translation
   594 H2O + 297 ATP + 297 GTP + 7 L-Tyrosyl-tRNA(Tyr) + 9 L-Alanyl-tRNA(Ala) + 13 L-Arginyl-tRNA(Arg) + 6 L-Asparaginyl-tRNA(Asn) + L-Cysteinyl-tRNA(Cys) + 6 L-Glutaminyl-tRNA(Gln) + 9 Glycyl-tRNA(Gly) + 3 L-Histidyl-tRNA(His) + 8 L-Isoleucyl-tRNA(Ile) + 12 L-Leucyl-tRNA(Leu) + 10 L-Lysine-tRNA (Lys) + 5 L-Methionyl-tRNA (Met) + 7 L-Phenylalanyl-tRNA(Phe) + 10 L-Prolyl-tRNA(Pro) + 7 L-Seryl-tRNA(Ser) + 7 L-Threonyl-tRNA(Thr) + 5 L-Tryptophanyl-tRNA(Trp) + 6 L-Valyl-tRNA(Val) + 7 L-Aspartyl-tRNA(Asp) + 10 L-Glutamyl-tRNA(Glu) → 594 H+ + 594 Phosphate + 297 ADP + 297 GDP + 7 tRNA(Tyr) + 9 tRNA(Ala) + 13 tRNA(Arg) + 6 tRNA(Asn) + tRNA(Cys) + 6 tRNA(Gln) + 9 tRNA(Gly) + 3 tRNA(His) + 8 tRNA(Ile) + 12 tRNA(Leu) + 10 tRNA(Lys) + 5 tRNA(Met) + 7 tRNA(Phe) + 10 tRNA(Pro) + 7 tRNA(Ser) + 7 tRNA(Thr) + 5 tRNA(Trp) + 6 tRNA(Val) + 7 tRNA(Asp) + 10 tRNA (Glu) + PAS_chr2-2_0035_peptide  (cytoplasm)